Aminoacyl-tRNA biosynthesis in Burkholderia mallei (strain SAVP1)
Subsystem of Path2Models BMID000000140583, a genome-scale metabolic model of Burkholderia mallei (strain SAVP1). It holds 26 reactions and 60 genes.
The model assigns no subsystems; reactions are grouped by the KEGG pathway of their KEGG reaction, so a group may be only a fragment of its pathway. Arrows are two-way because the pipeline did not curate directions.

reaction | equation | compartment | EC | gene rule | PMID
MNXR55909_i: selenophosphate:L-seryl-tRNASec selenium transferase | H(+) + phosphate + L-selenocysteinyl-tRNA(Sec) ⇌ selenophosphate + L-seryl-tRNA(Sec) | intracellular | 2.9.1.1 | BMASAVP1_1696 or MetaCyc_GHFL_5227_MONOMER | -
MNXR60695_i: L-serine:tRNASec ligase (AMP-forming) | H(+) + ATP + L-serine + tRNA(Sec) ⇌ diphosphate(3-) + AMP + L-seryl-tRNA(Sec) | intracellular | 6.1.1.11 | BMASAVP1_A0794 or MetaCyc_GHFL_795_MONOMER | -
MNXR48752_i: L-glutamate:tRNA(Glu) ligase (AMP-forming) | ATP + L-glutamate + tRNA(Glu) ⇌ diphosphate(3-) + AMP + L-glutamyl-tRNA(Glu) | intracellular | 6.1.1.17, 6.1.1.24 | BMASAVP1_A2103 or MetaCyc_GHFL_2103_MONOMER | -
MNXR59559_i: Glu-tRNA(Gln):L-glutamine amido-ligase(ADP-forming) | H2O + ATP + L-glutamine zwitterion + L-glutamyl-tRNA(Glu) ⇌ 2 H(+) + ADP + L-glutamate + Gln-tRNA(Gln) + phosphate | intracellular | 6.3.5.7 | BMASAVP1_A2782 or BMASAVP1_A2783 or BMASAVP1_A2784 or MetaCyc_GHFL_2781_MONOMER or MetaCyc_GHFL_2782_MONOMER or MetaCyc_GHFL_2783_MONOMER | -
MNXR35885_i: L-Glutamine:tRNA(Gln) ligase (AMP-forming) | H(+) + diphosphate(3-) + AMP + Gln-tRNA(Gln) ⇌ ATP + L-glutamine zwitterion + tRNA(Gln) | intracellular | 6.1.1.18 | BMASAVP1_A1419 or MetaCyc_GHFL_1420_MONOMER | -
MNXR36000_i: Asp-tRNA(Asn):L-glutamine amido-ligase (ADP-forming) | H2O + ATP + L-glutamine zwitterion + L-aspartyl-tRNA(Asn) ⇌ 2 H(+) + ADP + L-glutamate + Asn-tRNA(Asn) + phosphate | intracellular | 6.3.5.6 | BMASAVP1_A2782 or BMASAVP1_A2783 or BMASAVP1_A2784 | -
MNXR48605_i: L-Asparagine:tRNA(Asn) ligase (AMP-forming) | H(+) + diphosphate(3-) + AMP + Asn-tRNA(Asn) ⇌ L-asparagine zwitterion + ATP + tRNA(Asn) | intracellular | 6.1.1.22 | - | -
MNXR59509_i: L-Glutamate:tRNA(Gln) ligase (AMP-forming) | H(+) + ATP + tRNA(Gln) + L-glutamate ⇌ diphosphate(3-) + AMP + L-glutamyl-tRNA(Glu) | intracellular | 6.1.1.24 | MetaCyc_GHFL_2103_MONOMER | -
MNXR48610_i: L-Isoleucine:tRNA(Ile) ligase (AMP-forming) | H(+) + diphosphate(3-) + AMP + L-isoleucyl-tRNA(Ile) ⇌ L-isoleucine zwitterion + ATP + tRNA(Ile) | intracellular | 6.1.1.5 | BMASAVP1_0415 or BMASAVP1_A2658 or MetaCyc_GHFL_2657_MONOMER or MetaCyc_GHFL_3947_MONOMER | -
MNXR48609_i: L-Histidine:tRNA(His) ligase (AMP-forming) | H(+) + diphosphate(3-) + AMP + L-histidyl-tRNA(His) ⇌ L-histidine zwitterion + ATP + tRNA(His) | intracellular | 6.1.1.21 | BMASAVP1_A1834 or MetaCyc_GHFL_1835_MONOMER | -
MNXR48614_i: L-Phenylalanine:tRNA(Ala) ligase (AMP-forming) | H(+) + diphosphate(3-) + AMP + L-phenylalanyl-tRNA(Phe) ⇌ ATP + tRNA(Phe) + L-phenylalanine | intracellular | 6.1.1.20 | BMASAVP1_A1534 or BMASAVP1_A1535 or MetaCyc_GHFL_1535_MONOMER or MetaCyc_GHFL_1536_MONOMER | -
MNXR48603_i: L-Arginine:tRNA(Arg) ligase (AMP-forming) | 2 H(+) + diphosphate(3-) + AMP + Arg-tRNA(Arg) ⇌ ATP + L-argininium(1+) + tRNA(Arg) | intracellular | 6.1.1.19 | BMASAVP1_A3099 or MetaCyc_GHFL_3098_MONOMER | -
MNXR55176_i: L-Cysteine:tRNA(Cys) ligase (AMP-forming) | H(+) + ATP + L-cysteine zwitterion + tRNA(Cys) ⇌ diphosphate(3-) + AMP + L-cysteinyl-tRNA(Cys) | intracellular | 6.1.1.16 | BMASAVP1_A2159 or MetaCyc_GHFL_2159_MONOMER | -
MNXR48608_i: glycine:tRNA(Gly) ligase (AMP-forming) | H(+) + diphosphate(3-) + AMP + glycyl-tRNA(Gly) ⇌ glycine + ATP + tRNA(Gly) | intracellular | 6.1.1.14 | BMASAVP1_A2727 or BMASAVP1_A2728 or MetaCyc_GHFL_2726_MONOMER or MetaCyc_GHFL_2727_MONOMER | -
MNXR55086_i: L-Aspartate:tRNA(Asp) ligase (AMP-forming) | ATP + L-aspartate(1-) + tRNA(Asp) ⇌ diphosphate(3-) + AMP + L-aspartyl-tRNA(Asn) | intracellular | 6.1.1.12, 6.1.1.23 | BMASAVP1_A2752 or MetaCyc_GHFL_2751_MONOMER | -
MNXR48615_i: L-Serine:tRNA(Ser) ligase (AMP-forming) | H(+) + diphosphate(3-) + AMP + L-seryl-tRNA(Ser) ⇌ ATP + L-serine + tRNA(Ser) | intracellular | 6.1.1.11 | BMASAVP1_A0794 or MetaCyc_GHFL_795_MONOMER | -
MNXR48613_i: L-Methionine:tRNAMet ligase (AMP-forming) | H(+) + diphosphate(3-) + AMP + Met-tRNA(Met) ⇌ ATP + L-methionine zwitterion + tRNA(Met) | intracellular | 6.1.1.10 | BMASAVP1_A2304 or MetaCyc_GHFL_2304_MONOMER | -
MNXR50045_i: L-Valine:tRNAVal ligase (AMP-forming) | H(+) + diphosphate(3-) + AMP + L-valyl-tRNA(Val) ⇌ L-valine zwitterion + ATP + tRNA(Val) | intracellular | 6.1.1.9 | BMASAVP1_A1460 or MetaCyc_GHFL_1461_MONOMER | -
MNXR39686_i: L-Alanine:tRNA(Ala) ligase (AMP-forming) | H(+) + diphosphate(3-) + AMP + Ala-tRNA(Ala) ⇌ ATP + L-alanine zwitterion + tRNA(Ala) | intracellular | 6.1.1.7 | BMASAVP1_0417 or BMASAVP1_A1423 or MetaCyc_GHFL_3949_MONOMER or MetaCyc_GHFL_1424_MONOMER | -
MNXR55679_i: L-Lysine:tRNALys ligase (AMP-forming) | H(+) + ATP + L-lysinium(1+) + MNXM95609 ⇌ diphosphate(3-) + AMP + L-lysyl-tRNA(Lys) | intracellular | 6.1.1.6 | BMASAVP1_A2207 or MetaCyc_GHFL_2207_MONOMER | -
MNXR48611_i: L-Leucine:tRNA(Leu) ligase (AMP-forming) | H(+) + diphosphate(3-) + AMP + Leu-tRNA(Leu) ⇌ L-leucine zwitterion + ATP + tRNA(Leu) | intracellular | 6.1.1.4 | BMASAVP1_A0370 or MetaCyc_GHFL_371_MONOMER | -
MNXR48616_i: L-Threonine:tRNA(Thr) ligase (AMP-forming) | H(+) + diphosphate(3-) + AMP + L-threonyl-tRNA(Thr) ⇌ L-threonine zwitterion + ATP + tRNA(Thr) | intracellular | 6.1.1.3 | BMASAVP1_A1539 or MetaCyc_GHFL_1540_MONOMER | -
MNXR48617_i: L-Tryptophan -tRNA(Trp) ligase (AMP-forming) | H(+) + diphosphate(3-) + AMP + L-tryptophyl-tRNA(Trp) ⇌ ATP + tRNA(Trp) + L-tryptophan zwitterion | intracellular | 6.1.1.2 | BMASAVP1_1413 or BMASAVP1_A2182 or MetaCyc_GHFL_2182_MONOMER or MetaCyc_GHFL_4944_MONOMER | -
MNXR39679_i: L-Tyrosine:tRNA(Tyr) ligase (AMP-forming) | H(+) + diphosphate(3-) + AMP + L-tyrosyl-tRNA(Tyr) ⇌ ATP + L-tyrosine zwitterion + tRNA(Tyr) | intracellular | 6.1.1.1 | BMASAVP1_A0261 or MetaCyc_GHFL_262_MONOMER | -
MNXR39691_i: L-proline:tRNA(Pro) ligase (AMP-forming) | H(+) + diphosphate(3-) + AMP + L-prolyl-tRNA(Pro) ⇌ L-proline + ATP + tRNA(Pro) | intracellular | 6.1.1.15 | BMASAVP1_A0439 or MetaCyc_GHFL_3550_MONOMER or MetaCyc_GHFL_3688_MONOMER or MetaCyc_GHFL_440_MONOMER | -
MNXR55425_i: 10-Formyltetrahydrofolate:L-methionyl-tRNA N-formyltransferase | (6S)-5,6,7,8-tetrahydrofolate + N-formylmethionyl-tRNA(fMet) ⇌ 10-formyltetrahydrofolate(2-) + Met-tRNA(Met) | intracellular | 2.1.2.9 | BMASAVP1_A1882 or BMASAVP1_A2805 | -

Genes: BMASAVP1_1696, MetaCyc_GHFL_5227_MONOMER, BMASAVP1_A1882, BMASAVP1_A2805, BMASAVP1_A2103, MetaCyc_GHFL_2103_MONOMER, BMASAVP1_0415, BMASAVP1_A2658, MetaCyc_GHFL_2657_MONOMER, MetaCyc_GHFL_3947_MONOMER, BMASAVP1_A1834, MetaCyc_GHFL_1835_MONOMER, BMASAVP1_A1534, BMASAVP1_A1535, MetaCyc_GHFL_1535_MONOMER, MetaCyc_GHFL_1536_MONOMER, BMASAVP1_A3099, MetaCyc_GHFL_3098_MONOMER, BMASAVP1_A1419, MetaCyc_GHFL_1420_MONOMER, BMASAVP1_A2159, MetaCyc_GHFL_2159_MONOMER, BMASAVP1_A2727, BMASAVP1_A2728, MetaCyc_GHFL_2726_MONOMER, MetaCyc_GHFL_2727_MONOMER, BMASAVP1_A2752, MetaCyc_GHFL_2751_MONOMER, BMASAVP1_A0794, MetaCyc_GHFL_795_MONOMER, BMASAVP1_A2304, MetaCyc_GHFL_2304_MONOMER, BMASAVP1_A1460, MetaCyc_GHFL_1461_MONOMER, BMASAVP1_0417, BMASAVP1_A1423, MetaCyc_GHFL_3949_MONOMER, MetaCyc_GHFL_1424_MONOMER, BMASAVP1_A2207, MetaCyc_GHFL_2207_MONOMER, BMASAVP1_A0370, MetaCyc_GHFL_371_MONOMER, BMASAVP1_A1539, MetaCyc_GHFL_1540_MONOMER, BMASAVP1_1413, BMASAVP1_A2182, MetaCyc_GHFL_2182_MONOMER, MetaCyc_GHFL_4944_MONOMER, BMASAVP1_A0261, MetaCyc_GHFL_262_MONOMER, BMASAVP1_A0439, MetaCyc_GHFL_3550_MONOMER, MetaCyc_GHFL_3688_MONOMER, MetaCyc_GHFL_440_MONOMER, BMASAVP1_A2782, BMASAVP1_A2783, BMASAVP1_A2784, MetaCyc_GHFL_2781_MONOMER, MetaCyc_GHFL_2782_MONOMER, MetaCyc_GHFL_2783_MONOMER